Serine and glycine biosynthesis in Homo sapiens
Subsystem of S1SBMLmodel (Benjamin-Reyes-S/MitoCore-curation-workflow), a genome-scale metabolic model of Homo sapiens. It holds 14 reactions and 7 genes.

- H2O [cytosol] + O-Phospho-L-serine [cytosol] + 7.65051e-05 prot_pool pseudometabolite for unmeasured proteins [autoPACMEN] -> Orthophosphate [cytosol] + L-Serine [cytosol] + arm reaction metabolite for splitting of PSP_L [sMOMENT]. PSP L O-Phospho-L-serine + H2O --> L-Serine + Orthophosphate (EC 3.1.3.3, 3.1.3.2, 3.1.3.29), encoded by PSPH.
- Tetrahydrofolate [cytosol] + L-Serine [cytosol] + 2.11506e-05 Pseudo-metabolite of protein ENSG00000176974 [sMOMENT] + 0.00112274 prot_pool pseudometabolite for unmeasured proteins [autoPACMEN] -> H2O [cytosol] + Glycine [cytosol] + 5,10-Methylenetetrahydrofolate [cytosol]. GHMT2r Tetrahydrofolate + L-Serine --> 5,10-Methylenetetrahydrofolate + Glycine + H2O (EC 2.1.2.1), encoded by SHMT1.
- H2O [cytosol] + Glycine [cytosol] + 5,10-Methylenetetrahydrofolate [cytosol] + 2.11506e-05 Pseudo-metabolite of protein ENSG00000176974 [sMOMENT] + 0.00112274 prot_pool pseudometabolite for unmeasured proteins [autoPACMEN] -> Tetrahydrofolate [cytosol] + L-Serine [cytosol]. GHMT2r Tetrahydrofolate + L-Serine --> 5,10-Methylenetetrahydrofolate + Glycine + H2O (EC 2.1.2.1), encoded by SHMT1.
- H2O [cytosol] + O-Phospho-L-serine [cytosol] + 3.05923e-06 Pseudo-metabolite of protein ENSG00000111237 [sMOMENT] + 6.27325e-05 prot_pool pseudometabolite for unmeasured proteins [autoPACMEN] -> Orthophosphate [cytosol] + L-Serine [cytosol] + arm reaction metabolite for splitting of PSP_L [sMOMENT]. PSP L O-Phospho-L-serine + H2O --> L-Serine + Orthophosphate (EC 3.1.3.3, 3.1.3.2, 3.1.3.29), encoded by VPS29.
- L-Glutamate [cytosol] + 3-Phosphonooxypyruvate [cytosol] + 0.0178232 prot_pool pseudometabolite for unmeasured proteins [autoPACMEN] -> 2-Oxoglutarate [cytosol] + O-Phospho-L-serine [cytosol]. PSERT 3-Phosphonooxypyruvate + L-Glutamate --> O-Phospho-L-serine + 2-Oxoglutarate (EC 2.6.1.52), encoded by PSAT1.
- 2-Oxoglutarate [cytosol] + O-Phospho-L-serine [cytosol] + 0.0178232 prot_pool pseudometabolite for unmeasured proteins [autoPACMEN] -> L-Glutamate [cytosol] + 3-Phosphonooxypyruvate [cytosol]. PSERT 3-Phosphonooxypyruvate + L-Glutamate --> O-Phospho-L-serine + 2-Oxoglutarate (EC 2.6.1.52), encoded by PSAT1.
- H [cytosol] + NADH [cytosol] + 3-Phosphonooxypyruvate [cytosol] + 0.000136719 prot_pool pseudometabolite for unmeasured proteins [autoPACMEN] -> NAD [cytosol] + 3-Phospho-D-glycerate [cytosol] + arm reaction metabolite for splitting of PGCD [sMOMENT]. PGCD 3-Phospho-D-glycerate + NAD+ --> 3-Phosphonooxypyruvate + NADH + H+ (EC 1.1.1.95), encoded by PHGDH.
- NAD [cytosol] + 3-Phospho-D-glycerate [cytosol] + 0.000131465 prot_pool pseudometabolite for unmeasured proteins [autoPACMEN] -> H [cytosol] + NADH [cytosol] + 3-Phosphonooxypyruvate [cytosol] + arm reaction metabolite for splitting of PGCD forward [sMOMENT]. PGCD 3-Phospho-D-glycerate + NAD+ --> 3-Phosphonooxypyruvate + NADH + H+ (EC 1.1.1.95), encoded by PHGDH.
- H [cytosol] + NADH [cytosol] + 3-Phosphonooxypyruvate [cytosol] + 2.41336e-06 Pseudo-metabolite of protein ENSG00000134882 [sMOMENT] + 9.40342e-05 prot_pool pseudometabolite for unmeasured proteins [autoPACMEN] -> NAD [cytosol] + 3-Phospho-D-glycerate [cytosol] + arm reaction metabolite for splitting of PGCD [sMOMENT]. PGCD 3-Phospho-D-glycerate + NAD+ --> 3-Phosphonooxypyruvate + NADH + H+ (EC 1.1.1.95), encoded by UBAC2.
- NAD [cytosol] + 3-Phospho-D-glycerate [cytosol] + 2.32062e-06 Pseudo-metabolite of protein ENSG00000134882 [sMOMENT] + 9.04205e-05 prot_pool pseudometabolite for unmeasured proteins [autoPACMEN] -> H [cytosol] + NADH [cytosol] + 3-Phosphonooxypyruvate [cytosol] + arm reaction metabolite for splitting of PGCD forward [sMOMENT]. PGCD 3-Phospho-D-glycerate + NAD+ --> 3-Phosphonooxypyruvate + NADH + H+ (EC 1.1.1.95), encoded by UBAC2.
- Tetrahydrofolate [mitochondrion] + L-Serine [mitochondrion] + 2.11506e-05 Pseudo-metabolite of protein ENSG00000182199 [sMOMENT] + 0.00118429 prot_pool pseudometabolite for unmeasured proteins [autoPACMEN] -> H2O [mitochondrion] + Glycine [mitochondrion] + 5,10-Methylenetetrahydrofolate [mitochondrion] + arm reaction metabolite for splitting of GHMT2rm forward [sMOMENT]. GHMT2rm Tetrahydrofolate + L-Serine --> 5,10-Methylenetetrahydrofolate + Glycine + H2O (EC 2.1.2.1), encoded by SHMT2.
- H2O [mitochondrion] + Glycine [mitochondrion] + 5,10-Methylenetetrahydrofolate [mitochondrion] + 2.11506e-05 Pseudo-metabolite of protein ENSG00000182199 [sMOMENT] + 0.00118429 prot_pool pseudometabolite for unmeasured proteins [autoPACMEN] -> Tetrahydrofolate [mitochondrion] + L-Serine [mitochondrion] + arm reaction metabolite for splitting of GHMT2rm [sMOMENT]. GHMT2rm Tetrahydrofolate + L-Serine --> 5,10-Methylenetetrahydrofolate + Glycine + H2O (EC 2.1.2.1), encoded by SHMT2.
- Tetrahydrofolate [mitochondrion] + L-Serine [mitochondrion] + 2.11506e-05 Pseudo-metabolite of protein ENSG00000176974 [sMOMENT] + 0.00112274 prot_pool pseudometabolite for unmeasured proteins [autoPACMEN] -> H2O [mitochondrion] + Glycine [mitochondrion] + 5,10-Methylenetetrahydrofolate [mitochondrion] + arm reaction metabolite for splitting of GHMT2rm forward [sMOMENT]. GHMT2rm Tetrahydrofolate + L-Serine --> 5,10-Methylenetetrahydrofolate + Glycine + H2O (EC 2.1.2.1), encoded by SHMT1.
- H2O [mitochondrion] + Glycine [mitochondrion] + 5,10-Methylenetetrahydrofolate [mitochondrion] + 2.11506e-05 Pseudo-metabolite of protein ENSG00000176974 [sMOMENT] + 0.00112274 prot_pool pseudometabolite for unmeasured proteins [autoPACMEN] -> Tetrahydrofolate [mitochondrion] + L-Serine [mitochondrion] + arm reaction metabolite for splitting of GHMT2rm [sMOMENT]. GHMT2rm Tetrahydrofolate + L-Serine --> 5,10-Methylenetetrahydrofolate + Glycine + H2O (EC 2.1.2.1), encoded by SHMT1.

Genes: PSPH, VPS29, PSAT1, PHGDH, UBAC2, SHMT1, SHMT2